Path2Models BMID000000141366: Polycyclic aromatic hydrocarbon degradation
Organism: Staphylococcus saprophyticus subsp. saprophyticus (strain ATCC 15305 / DSM 20229)
3 reactions and 1 gene.
The model assigns no subsystems; reactions are grouped by the KEGG pathway of their KEGG reaction, so a group may be only a fragment of its pathway. Arrows are two-way because the pipeline did not curate directions.

reaction | equation | compartment | EC | gene rule | PMID
MNXR16241_i: phenanthrene 9,10-monooxygenase | H2O + 9,10-epoxy-9,10-dihydrophenanthrene + NAD(+) ⇌ H(+) + NADH(2-) + phenanthrene + dioxygen | intracellular | 1.14.13.- | SSP_RS07755 | -
MNXR16243_i: R05655 | H2O + 1-phenanthrol + NAD(+) ⇌ H(+) + NADH(2-) + phenanthrene + dioxygen | intracellular | 1.14.13.- | SSP_RS07755 | -
MNXR16242_i: phenanthrene 1,2-monooxygenase | H2O + 1,2-epoxy-1,2-dihydrophenanthrene + NAD(+) ⇌ H(+) + NADH(2-) + phenanthrene + dioxygen | intracellular | 1.14.13.- | SSP_RS07755 | -